choline degradation I in an organism or community that the file does not name
Subsystem of Oscillatoria-nigro-viridis (paromita98/RECONSTRUCTION-OF-GENOME-SCALE-METABOLIC-MODEL), a genome-scale metabolic model of an organism or community that the file does not name. It holds 4 reactions and 5 genes.

- Choline + Pyrroloquinoline-quinone -> Betaine aldehyde + PQQH2 in the cytosol. Choline:(PQQ) 1-oxidoreductase (EC 1.1.99.1), encoded by NC_019729_1_2987684_2989192 or NC_019729_1_5121568_5123121.
- H2O + Betaine aldehyde + NAD -> 2 H+ + NADH + BET in the cytosol. p-cumic alcohol:NAD+ oxidoreductase (EC 1.2.1.8), encoded by NC_019729_1_153393_152011 or NC_019729_1_2987684_2989192 or NC_019729_1_3263747_3262245 or NC_019729_1_5121568_5123121 or NC_019729_1_976264_977718.
- H2O + Betaine aldehyde + NADP <-> 2 H+ + NADPH + BET in the cytosol. p-Cumic alcohol:NADP+ oxidoreductase (EC 1.2.1.8), encoded by NC_019729_1_153393_152011 or NC_019729_1_2987684_2989192 or NC_019729_1_3263747_3262245 or NC_019729_1_5121568_5123121 or NC_019729_1_976264_977718.
- H2O + Betaine aldehyde + Pyrroloquinoline-quinone -> H+ + BET + PQQH2 in the cytosol. Choline 1-oxidoreductase (EC 1.1.99.1), encoded by NC_019729_1_2987684_2989192 or NC_019729_1_5121568_5123121.

Genes: NC_019729_1_153393_152011, NC_019729_1_2987684_2989192, NC_019729_1_3263747_3262245, NC_019729_1_5121568_5123121, NC_019729_1_976264_977718